Pathway: Riboflavin metabolism - Rhodococcus sp. W8901
KEGG pathway rhwq00740
Organism: Rhodococcus sp. W8901 (Prokaryotes > Bacteria > Actinomycetota > Rhodococcus)
The steps and any description are KEGG's general ones. This genome's genes are matched to them by orthology.
Only part of this genome's gene assignments is listed here.
Class: Metabolism > Metabolism of cofactors and vitamins

[Reactions]
- 2,5-Diamino-6-(5-phospho-D-ribosylamino)pyrimidin-4(3H)-one => 5-Amino-6-(5'-phosphoribosylamino)uracil. 2,5-Diamino-6-(5-phospho-D-ribosylamino)pyrimidin-4(3H)-one + H2O <=> 5-Amino-6-(5'-phosphoribosylamino)uracil + Ammonia (R03459, EC 3.5.4.26). Catalysed by diaminohydroxyphosphoribosylaminopyrimidine deaminase / 5-amino-6-(5-phosphoribosylamino)uracil reductase: ribD (HUN07_12430).
- 5-Amino-6-(5'-phosphoribosylamino)uracil => 5-Amino-6-(5'-phospho-D-ribitylamino)uracil. 5-Amino-6-(5'-phospho-D-ribitylamino)uracil + NADP+ <=> 5-Amino-6-(5'-phosphoribosylamino)uracil + NADPH + H+ (R03458, EC 1.1.1.193). Catalysed by diaminohydroxyphosphoribosylaminopyrimidine deaminase / 5-amino-6-(5-phosphoribosylamino)uracil reductase: ribD.
- Reduced FMN => Dimethylbenzimidazole. Reduced FMN + Oxygen <=> Dimethylbenzimidazole + D-Erythrose 4-phosphate + H2O (R09083, EC 1.13.11.79). Catalysed by 5,6-dimethylbenzimidazole synthase: bluB (HUN07_18550).
